Generated by homology with MetaCyc database (JunGeng/Microbiota-D3): palmitoleate biosynthesis I (from (5Z)-dodec-5-enoate)
Organism: Mitsuokella multacida DSM 20544
4 reactions and 2 genes.

- 3-oxo-cis-D9-hexadecenoyl-ACPs + NADPH + H+ → 3-hydroxy-cis-D9-hexaecenoyl-ACPs + NADP+ in the system. 3-oxo-cis-Delta9-hexadecenoyl-[acp] reductase (EC 1.1.1.100), encoded by fabG.
- 3-hydroxy-cis-D9-hexaecenoyl-ACPs → O-[S-(2E,9Z-hexadecadienoylpantetheine)-4'-phosphoryl]-L-serine residue + H2O in the system. 3-hydroxy cis Delta9-hexadecenoyl-[acp] dehydratase (EC 4.2.1.59), encoded by fabZ.
- 3-oxo-cis-D7-tetradecenoyl-ACPs + NADPH + H+ → 3-hydroxy-cis-D7-tetraecenoyl-ACPs + NADP+ in the system. 3-oxo-cis-Delta7-tetradecenoyl-[acp] reductase (EC 1.1.1.100), encoded by fabG.
- 3-hydroxy-cis-D7-tetraecenoyl-ACPs → Trans-D2-cis-D7-tetradecenoyl-ACPs + H2O in the system. 3-hydroxy cis Delta7-tetradecenoyl-[acp] dehydratase (EC 4.2.1.59), encoded by fabZ.

Genes: fabG, fabZ